Lipopolysaccharide Biosynthesis / Recycling in an organism or community that the file does not name
Subsystem of ModelinRefCondition_pgp183_9_12_15_c (bgoli/cbmpy-dev), a genome-scale metabolic model of an organism or community that the file does not name. It holds 5 reactions.
The model file names no subsystems; reactions are grouped by the subsystem or pathway that their identifiers have in BiGG, VMH, KEGG or MetaCyc, so a group may be only a fragment of its pathway.

1. UDP-N-acetylglucosamine acyltransferase, EC 2.3.1.129
   (R)-3-Hydroxytetradecanoyl-[acyl-carrier protein] + UDP-N-acetyl-D-glucosamine ⇌ acyl carrier protein + UDP-3-O-(3-hydroxytetradecanoyl)-N-acetylglucosamine  (cytosol)

2. UDP-3-O-acetylglucosamine deacetylase, EC 3.5.1.108
   H2O + UDP-3-O-(3-hydroxytetradecanoyl)-N-acetylglucosamine → Acetate + UDP-3-O-(3-hydroxytetradecanoyl)-D-glucosamine  (cytosol)

3. UDP-3-O-(3-hydroxymyristoyl)glucosamine acyltransferase, EC 2.3.1.191
   (R)-3-Hydroxytetradecanoyl-[acyl-carrier protein] + UDP-3-O-(3-hydroxytetradecanoyl)-D-glucosamine → H+ + acyl carrier protein + UDP-2,3-bis(3-hydroxytetradecanoyl)glucosamine  (cytosol)

4. UDP-sugar hydrolase, EC 3.6.1.54
   H2O + UDP-2,3-bis(3-hydroxytetradecanoyl)glucosamine → 2 H+ + 2,3-Bis(3-hydroxytetradecanoyl)-beta-D-glucosaminyl 1-phosphate + UMP  (cytosol)

5. Lipid A disaccaride synthase, EC 2.4.1.182
   2,3-Bis(3-hydroxytetradecanoyl)-beta-D-glucosaminyl 1-phosphate + UDP-2,3-bis(3-hydroxytetradecanoyl)glucosamine → H+ + UDP + Lipid A Disaccharide  (cytosol)